AGORA 1.03 Parabacteroides distasonis ATCC 8503: Unassigned
Organism: Parabacteroides distasonis ATCC 8503
4 reactions and 5 genes.

1. Oxaloacetate Decarboxylase (OAADC), EC 1.1.1.38, 1.1.1.40, 4.1.1.3
   H+ + Oxaloacetate => CO2 + pyruvate  (cytosol)
   Genes: 435591.18.peg.2723 or 435591.18.peg.1709 or 435591.18.peg.2721

2. ATP:(R)-Glycerate 3-Phosphotransferase Ec:2.7.1.31 (r0339)
   ATP + D-glycerate => 3-Phospho-D-glycerate + ADP + H+  (cytosol)
   Genes: 435591.18.peg.3166

3. Isocitrate:NADP+ Oxidoreductase (Decarboxylating) Ec:1.1.1.42 (r0422)
   Isocitrate + NADP+ <=> oxalatosuccinate(3-) + H+ + NADPH  (cytosol)
   Genes: 435591.18.peg.1108

4. Oxalosuccinate:NADP+ Oxidoreductase (Decarboxylating) Ec:1.1.1.42 (r0082)
   oxalatosuccinate(3-) + H+ => 2-Oxoglutarate + CO2  (cytosol)
   Genes: 435591.18.peg.1108